Phospholipid Biosynthesis CL(10:0/18:1(9Z)/10:0/18:1(9Z)) (SMP0001771, PW001756)

Organism: Escherichia coli
Category: Metabolite Pathway / Metabolic

Description
Phospholipids are membrane components in E. coli. The major phospholipids of E. coli are phosphatidylethanolamine, phosphatidylglycerol, and cardiolipin. All phospholipids contain sn-glycerol-3-phosphate esterified with fatty acids at the sn-1 and sn-2 positions. The reaction starts from a glycerone phosphate (dihydroxyacetone phosphate) produced in glycolysis. The glycerone phosphate is transformed into an sn-glycerol 3-phosphate (glycerol 3 phosphate) by NADPH-driven glycerol-3-phosphate dehydrogenase. sn-Glycerol 3-phosphate is transformed to a 1-acyl-sn-glycerol 3-phosphate (lysophosphatidic acid). This can be achieved by an sn-glycerol-3-phosphate acyltransferase that interacts either with a long-chain acyl-CoA or with an acyl-[acp]. The 1-acyl-sn-glycerol 3-phosphate is transformed into a 1,2-diacyl-sn-glycerol 3-phosphate (phosphatidic acid) through a 1-acylglycerol-3-phosphate O-acyltransferase. This compound is then converted into a CPD-diacylglycerol through a CTP phosphatidate cytididyltransferase. CPD-diacylglycerol can be transformed either into an L-1-phosphatidylserine or an L-1-phosphatidylglycerol-phosphate through a phosphatidylserine synthase or a phosphatidylglycerophosphate synthase, respectively. The L-1-phosphatidylserine transforms into L-1-phosphatidylethanolamine through a phosphatidylserine decarboxylase. On the other hand, L-1-phosphatidylglycerol-phosphate gets transformed into an L-1-phosphatidyl-glycerol through a phosphatidylglycerophosphatase. These 2 products combine to produce a cardiolipin and an ethanolamine. The L-1 phosphatidyl-glycerol can also interact with cardiolipin synthase resulting in a glycerol and a cardiolipin.

Reactions
1. Dihydroxyacetone phosphate + Hydrogen Ion + NADPH => NADP + Glycerol 3-phosphate; catalyst: glycerol-3-phosphate dehydrogenase (aerobic) (gpsA); EC 1.1.1.94
2. Acyl carrier protein (acpP) + Glycerol 3-phosphate => Acyl carrier protein (acpP) + LPA(18:1(9Z)/0:0); catalyst: Glycerol-3-phosphate acyltransferase (plsB)
3. LPA(18:1(9Z)/0:0) + Stearoyl-CoA => Coenzyme A + DG(19:1(9Z)/18:1(9Z)/0:0); catalyst: 1-acyl-sn-glycerol-3-phosphate acyltransferase (plsC)
4. Acyl carrier protein (acpP) + LPA(18:1(9Z)/0:0) => Acyl carrier protein (acpP) + DG(19:1(9Z)/18:1(9Z)/0:0); catalyst: 1-acyl-sn-glycerol-3-phosphate acyltransferase (plsC)
5. Octadecenoyl-CoA (N-C18:1CoA) + Glycerol 3-phosphate => Coenzyme A + LPA(18:1(9Z)/0:0); catalyst: Glycerol-3-phosphate acyltransferase (plsB)
6. Cytidine triphosphate + DG(10:0/18:1(9Z)/0:0) + Hydrogen Ion => CDP-DG(10:0/18:1(9Z)) + Pyrophosphate; catalyst: Phosphatidate cytidylyltransferase (cdsA)
7. L-Serine + CDP-DG(10:0/18:1(9Z)) => Cytidine monophosphate + PS(10:0(3-OH)/18:1(9Z)) + Hydrogen Ion; catalyst: CDP-diacylglycerol--serine O-phosphatidyltransferase (pssA)
8. PS(10:0(3-OH)/18:1(9Z)) + Hydrogen Ion => Carbon dioxide + PE(10:0(3-OH)/18:1(9Z)); catalyst: Phosphatidylserine decarboxylase proenzyme (psd)

Linked pathways
glycolysis and pyruvate dehydrogenase (SMP00807)

Proteins
1-acyl-sn-glycerol-3-phosphate acyltransferase (plsC, P26647); Glycerol-3-phosphate dehydrogenase [NAD(P)+] (gpsA, P0A6S7); CDP-diacylglycerol--serine O-phosphatidyltransferase (pssA, P23830); Acyl carrier protein (acpP, P0A6A8); Glycerol-3-phosphate acyltransferase (plsB, P0A7A7); Phosphatidate cytidylyltransferase (cdsA, P0ABG1); Phosphatidylserine decarboxylase proenzyme (psd, P0A8K1)

Metabolites
CDP-DG(10:0/18:1(9Z)); Carbon dioxide; Coenzyme A; Cytidine monophosphate; Cytidine triphosphate; DG(10:0/18:1(9Z)/0:0); DG(19:1(9Z)/18:1(9Z)/0:0); Dihydroxyacetone phosphate; Glycerol 3-phosphate; Hydrogen Ion; L-Serine; LPA(18:1(9Z)/0:0); NADP; NADPH; Octadecenoyl-CoA (N-C18:1CoA); PE(10:0(3-OH)/18:1(9Z)); PS(10:0(3-OH)/18:1(9Z)); Pyrophosphate; Stearoyl-CoA

References
PMID 26443744, PMID 8041620, PMID 9278503, PMID 16738553, PMID 10074094, PMID 6251087, PMID 6997313, PMID 1557036, PMID 2995358, PMID 2002065, PMID 9205837, PMID 3042771, PMID 7610040, PMID 3003065, PMID 8195097, PMID 9097040, PMID 2846511, PMID 8940025